Propanoate metabolism in Rothia mucilaginosa DY 18
Subsystem of AGORA2 Rothia mucilaginosa DY 18, a genome-scale metabolic model of Rothia mucilaginosa DY 18, version 2.01. It holds 8 reactions and 9 genes.

reaction | equation | compartment | EC | gene rule | PMID
2-Hydroxybutyrate:NAD+ Oxidoreductase | 2-Hydroxybutyrate + NAD+ <-> 2-Oxobutanoate + H+ + NADH | cytosol | 1.1.1.27 | g.2950.peg.1650 | -
Acetoacetyl Coenzyme A:Acetate Coa-Transferase | Acetoacetate + ATP + CoA -> Acetoacetyl-CoA + AMP + Diphosphate | cytosol | 6.2.1.16 | unknown gene and (g.2950.peg.813 or g.2950.peg.86 or g.2950.peg.81) | -
3-Oxopropanoate:NADP+ oxidoreductase (decarboxylating, CoA-acetylating) | CoA + 3-oxopropanoate + NADP+ <-> H+ + Malonyl-CoA + NADPH | cytosol | - | g.2950.peg.258 | -
Malonyl CoA pyruvate carboxytransferase | Malonyl-CoA + Pyruvate <-> Acetyl-CoA + Oxaloacetate | cytosol | - | g.2950.peg.1037 | -
S 2 Methyl 3 oxopropanoyl CoA pyruvate carboxyltransferase | (S)-methylmalonyl-CoA(5-) + Pyruvate <-> Oxaloacetate + Propanoyl-CoA | cytosol | - | g.2950.peg.1037 | -
Phosphate acetyltransferase | phosphate + Propanoyl-CoA -> CoA + Propanoyl phosphate | cytosol | 2.3.1.8 | g.2950.peg.1023 | -
Propionate kinase | ADP + Propanoyl phosphate <-> ATP + Propionate | cytosol | 2.7.2.1 | g.2950.peg.545 | -
Acetate Coenzyme A Ligase (ADP-Forming) | ATP + CoA + Propionate -> ADP + phosphate + Propanoyl-CoA | cytosol | 6.2.1.13 | g.2950.peg.269 and unknown gene | -